One subsystem of Path2Models BMID000000140697, a genome-scale metabolic model of Sulcia muelleri (strain SMDSEM): 5 reactions and 3 genes.
The model assigns no subsystems; reactions are grouped by the KEGG pathway of their KEGG reaction, so a group may be only a fragment of its pathway. Arrows are two-way because the pipeline did not curate directions.

reaction | equation | compartment | EC | gene rule | PMID
Hydrogen selenide:NADP+ oxidoreductase | 2 H(+) + 3 H2O + 3 NADP(+) + hydrogen selenide <=> 5 H(+) + selenous acid + 3 NADPH | intracellular | 1.8.1.2, 1.8.1.9 | SMDSEM_271 | -
Selenomethionine:tRNAMet ligase (AMP-forming) | diphosphate(3-) + AMP + Sem-tRNA(Met) <=> L-selenomethionine + ATP + tRNA(Met) | intracellular | 6.1.1.10 | SMDSEM_033 | -
L-selenocysteine selenide-lyase (L-alanine-forming) | H(+) + L-alanine zwitterion + an oxidized electron acceptor + hydrogen selenide <=> AH2 + L-selenocysteine zwitterion | intracellular | 4.4.1.16 | SMDSEM_204 | -
Se-methyl-L-selenocysteine methaneselenol-lyase (deaminating; pyruvate-forming) | H2O + Se-methyl-L-selenocysteine zwitterion <=> NH4(+) + pyruvate + methylselenol | intracellular | 4.4.1.16 | SMDSEM_204 | -
methaneselenol:NADP+ oxidoreductase | 2 H2O + 2 NADP(+) + methylselenol <=> 2 H(+) + Methylselenic acid + 2 NADPH | intracellular | 1.8.1.9 | SMDSEM_271 | -

Genes: SMDSEM_271, SMDSEM_033, SMDSEM_204

Subsystem: Selenocompound metabolism